One subsystem of 2702.462 (emmamglass/bacterialvaginosis_interactions), a genome-scale metabolic model of Gardnerella vaginalis: 4 reactions and 3 genes.
The model file names no subsystems; reactions are grouped by the subsystem or pathway that their identifiers have in BiGG, VMH, KEGG or MetaCyc, so a group may be only a fragment of its pathway.
Gene identifiers with a prefix, such as gva:HMPREF0424_0858, appear to be sequence matches in KEGG and can belong to other species.

reaction | equation | compartment | EC | gene rule | PMID
Valine Transaminase | L-Valine + 2-Oxoglutarate <-> 3-Methyl-2-oxobutanoate + L-Glutamate | cytosol | 2.6.1.42, 2.6.1.6 | gva:HMPREF0424_0858 | -
Isoleucine Transaminase | L-Isoleucine + 2-Oxoglutarate <-> 3MOP + L-Glutamate | cytosol | 2.6.1.42 | gva:HMPREF0424_0858 | -
BRANCHED-CHAINAMINOTRANSFERLEU-RXN | L-Leucine + 2-Oxoglutarate <-> 4MOP + L-Glutamate | cytosol | 2.6.1.42, 2.6.1.6, 2.6.1.67 | gva:HMPREF0424_0858 | -
Propionyl-Coa Carboxylase | ATP + Propionyl-CoA + H2CO3 -> D-methylmalonyl-CoA + ADP + Phosphate + H+ | cytosol | 6.4.1.3 | gvh:HMPREF9231_0304 or gva:HMPREF0424_1199 | -

Subsystem: Valine, leucine and isoleucine degradation